Fructose and mannose metabolism - Lactobacillus acidophilus NCFM
KEGG pathway lac00051
Organism: Lactobacillus acidophilus NCFM (Prokaryotes > Bacteria > Bacilli > Lactobacillus)
Projected from a reference pathway through KEGG orthologs, so not all of it need apply to this organism.
Class: Metabolism > Carbohydrate metabolism

[Reactions]
* D-Fructose 6-phosphate <=> D-Mannose 6-phosphate. D-Mannose 6-phosphate <=> D-Fructose 6-phosphate (R00772, EC 5.3.1.8). Catalysed by mannose-6-phosphate isomerase: LBA0745.
* D-Fructose => D-Fructose 6-phosphate. ATP + D-Fructose <=> ADP + D-Fructose 6-phosphate (R00760, EC 2.7.1.4). Catalysed by fructokinase: LBA0016.
* D-Fructose 6-phosphate => D-Fructose 1,6-bisphosphate. ATP + D-Fructose 6-phosphate <=> ADP + D-Fructose 1,6-bisphosphate (R00756, EC 2.7.1.11). Catalysed by 6-phosphofructokinase 1: LBA0956.
* D-Fructose 1,6-bisphosphate <=> D-Glyceraldehyde 3-phosphate. D-Fructose 1,6-bisphosphate <=> Glycerone phosphate + D-Glyceraldehyde 3-phosphate (R01068, EC 4.1.2.13). Catalysed by fructose-bisphosphate aldolase, class II: fbaA (LBA1599).
* D-Glyceraldehyde 3-phosphate <=> Glycerone phosphate (R01015, EC 5.3.1.1). Catalysed by triosephosphate isomerase (TIM): LBA0700.
* D-Fructose 1-phosphate <=> Glycerone phosphate + D-Glyceraldehyde (R02568, EC 4.1.2.13). Catalysed by fructose-bisphosphate aldolase, class II: fbaA.
* D-Fructose 1-phosphate => D-Fructose 1,6-bisphosphate. ATP + D-Fructose 1-phosphate <=> ADP + D-Fructose 1,6-bisphosphate (R13203, EC 2.7.1.56). Catalysed by 1-phosphofructokinase: fruK (LBA1778).
* D-Fructose => D-Fructose 1-phosphate. Protein N(pi)-phospho-L-histidine + D-Fructose <=> Protein histidine + D-Fructose 1-phosphate (R03232, EC 2.7.1.202). Catalysed by fructose PTS system EIIBC or EIIC component: fruA (LBA1777).
* D-Mannose => D-Mannose 6-phosphate. Protein N(pi)-phospho-L-histidine + D-Mannose <=> Protein histidine + D-Mannose 6-phosphate (R02630, EC 2.7.1.191). Catalysed by mannose PTS system EIIA component: LBA1684; mannose PTS system EIIAB component: manL (LBA0452); mannose PTS system EIIC component: manM (LBA0455); mannose PTS system EIID component: manN (LBA0456).
* D-Sorbitol => Sorbitol 6-phosphate. Protein N(pi)-phospho-L-histidine + D-Sorbitol <=> Protein histidine + Sorbitol 6-phosphate (R05820, EC 2.7.1.198). Catalysed by glucitol/sorbitol PTS system EIIA component: pthA (LBA0655).
